One subsystem of Gut microbiome atlas model msp_0405, a genome-scale metabolic model of Ruminococcus sp. CAG:403 (metagenomic species pangenome msp_0405): 4 reactions.
The model file names no subsystems; reactions are grouped by the subsystem or pathway that their identifiers have in BiGG, VMH, KEGG or MetaCyc, so a group may be only a fragment of its pathway.

- NAD + CoA + Acetaldehyde -> NADH + Acetyl-CoA + H+ in the cytosol. acetaldehyde:NAD+ oxidoreductase (CoA-acetylating) (EC 1.2.1.10), no gene assigned.
- 2-Oxoglutarate + L-Phenylalanine <-> L-Glutamate + Phenylpyruvate in the cytosol. L-Phenylalanine:2-oxoglutarate aminotransferase (EC 2.6.1.1, 2.6.1.1, 2.6.1.9, 2.6.1.5, 2.6.1.57, 2.6.1.58, 2.6.1.9), no gene assigned.
- Pyruvate + Acetaldehyde <-> 4-Hydroxy-2-oxovalerate in the cytosol. 4-hydroxy-2-oxopentanoate pyruvate-lyase (EC 4.1.3.39), no gene assigned.
- ATP + CoA + PACT -> PPi + AMP + Phenylacetyl-CoA in the cytosol. Phenylacetate:CoA ligase (EC 6.2.1.30), no gene assigned.

Subsystem: Phenylalanine metabolism